L_lactis_310 (DriesClose/Validation-PaRMMoSaHN): anaerobic energy metabolism (invertebrates, cytosol)
Organism: an organism or community that the file does not name
19 reactions and 5 genes.

1. L-Alanine:2-oxoglutarate aminotransferase (rxn00191_c0), EC 2.6.1.2
   2-Oxoglutarate + L-Alanine ⇌ Pyruvate + L-Glutamate  (cytosol)
   Genes: MAHDIM_01400
   KEGG R00258; MetaNetX MNXR95698

2. L-Aspartate:2-oxoglutarate aminotransferase (rxn00260_c0), EC 2.6.1.1
   2-Oxoglutarate + L-Aspartate ⇌ L-Glutamate + Oxaloacetate  (cytosol)
   Genes: MAHDIM_00625 or MAHDIM_01400 or MAHDIM_10410
   KEGG R00355; MetaNetX MNXR96079

3. L-Phenylalanine:2-oxoglutarate aminotransferase (rxn00493_c0), EC 2.6.1.1, 2.6.1.57, 2.6.1.27
   2-Oxoglutarate + L-Phenylalanine ⇌ L-Glutamate + Phenylpyruvate  (cytosol)
   Genes: MAHDIM_00625 or MAHDIM_01400 or MAHDIM_10410
   MetaNetX MNXR102631

4. L-Tyrosine:2-oxoglutarate aminotransferase (rxn00527_c0), EC 2.6.1.1
   2-Oxoglutarate + L-Tyrosine ⇌ L-Glutamate + p-hydroxyphenylpyruvate  (cytosol)
   Genes: MAHDIM_00625 or MAHDIM_01400 or MAHDIM_10410
   KEGG R00734; MetaNetX MNXR105000

5. L-Cysteine:2-oxoglutarate aminotransferase (rxn00647_c0), EC 2.6.1.1
   2-Oxoglutarate + L-Cysteine ⇌ L-Glutamate + Mercaptopyruvate  (cytosol)
   Genes: MAHDIM_00625 or MAHDIM_01400 or MAHDIM_10410
   KEGG R00895, R00896; MetaNetX MNXR96990

6. L-Cysteate:2-oxoglutarate aminotransferase (rxn01757_c0), EC 2.6.1.1
   2-Oxoglutarate + L-Cysteate ⇌ L-Glutamate + 3-Sulfopyruvate  (cytosol)
   Genes: MAHDIM_00625 or MAHDIM_01400 or MAHDIM_10410
   KEGG R02433; MetaNetX MNXR95161

7. 3-Sulfino-L-alanine:2-oxoglutarate aminotransferase (rxn01906_c0), EC 2.6.1.1
   2-Oxoglutarate + 3-Sulfinoalanine ⇌ L-Glutamate + 3-Sulfinopyruvate  (cytosol)
   Genes: MAHDIM_00625 or MAHDIM_01400 or MAHDIM_10410
   KEGG R02619; MetaNetX MNXR107620

8. L-erythro-4-Hydroxyglutamate:2-oxoglutarate aminotransferase (rxn15507_c0), EC 2.6.1.1
   2-Oxoglutarate + (2S,4R)-2-amino-4-hydroxypentanedioate ⇌ L-Glutamate + (2R)-2-hydroxy-4-oxopentanedioate  (cytosol)
   Genes: MAHDIM_00625 or MAHDIM_01400 or MAHDIM_10410

9. GTP:oxaloacetate carboxy-lyase (adding GTP;phosphoenolpyruvate-forming) (rxn00305_c0), EC 4.1.1.32
   Oxaloacetate + GTP → CO2 + Phosphoenolpyruvate + GDP  (cytosol)
   KEGG R00431; MetaNetX MNXR102487

10. ATP:pyruvate 2-O-phosphotransferase (rxn00148_c0), EC 2.7.1.40
   H+ + ADP + Phosphoenolpyruvate → Pyruvate + ATP  (cytosol)
   Genes: MAHDIM_07585
   KEGG R00200; MetaNetX MNXR103371

11. GTP:pyruvate 2-O-phosphotransferase (rxn00304_c0), EC 2.7.1.40
   H+ + Phosphoenolpyruvate + GDP → Pyruvate + GTP  (cytosol)
   Genes: MAHDIM_07585
   KEGG R00430; MetaNetX MNXR100460

12. CTP:pyruvate 2-O-phosphotransferase (rxn00411_c0), EC 2.7.1.40
   H+ + Phosphoenolpyruvate + CDP → Pyruvate + CTP  (cytosol)
   Genes: MAHDIM_07585
   KEGG R00572; MetaNetX MNXR103373

13. UTP:pyruvate 2-O-phosphotransferase (rxn00460_c0), EC 2.7.1.40
   H+ + UDP + Phosphoenolpyruvate → Pyruvate + UTP  (cytosol)
   Genes: MAHDIM_07585
   KEGG R00659; MetaNetX MNXR103372

14. ITP:pyruvate 2-O-phosphotransferase (rxn00517_c0), EC 2.7.1.40
   H+ + Phosphoenolpyruvate + IDP → Pyruvate + ITP  (cytosol)
   Genes: MAHDIM_07585
   KEGG R00724; MetaNetX MNXR103374

15. ITP:oxaloacetate carboxy-lyase (adding ITP; phosphoenolpyruvate-forming) (rxn00519_c0), EC 4.1.1.32
   Oxaloacetate + ITP → CO2 + Phosphoenolpyruvate + IDP  (cytosol)
   KEGG R00726; MetaNetX MNXR106653

16. dATP:pyruvate 2-O-phosphotransferase (rxn00840_c0), EC 2.7.1.40
   H+ + Phosphoenolpyruvate + dADP → Pyruvate + dATP  (cytosol)
   Genes: MAHDIM_07585
   KEGG R01138; MetaNetX MNXR97145

17. dGTP:pyruvate 2-O-phosphotransferase (rxn01354_c0), EC 2.7.1.40
   H+ + Phosphoenolpyruvate + dGDP → Pyruvate + dGTP  (cytosol)
   Genes: MAHDIM_07585
   KEGG R01858; MetaNetX MNXR95613

18. NTP:pyruvate O2-phosphotransferase (rxn01667_c0), EC 2.7.1.40
   H+ + Phosphoenolpyruvate + NDP → Pyruvate + NTP  (cytosol)
   Genes: MAHDIM_07585
   KEGG R02320; MetaNetX MNXR107441

19. alanine racemase (rxn00283_c0), EC 5.1.1.10, 5.1.1.1
   L-Alanine ⇌ D-Alanine  (cytosol)
   Genes: MAHDIM_04945
   KEGG R00401; MetaNetX MNXR95693

Genes: MAHDIM_07585, MAHDIM_01400, MAHDIM_00625, MAHDIM_10410, MAHDIM_04945